One subsystem of Path2Models BMID000000140657, a genome-scale metabolic model of Aeromonas veronii (strain B565): 16 reactions and 29 genes.
The model assigns no subsystems; reactions are grouped by the KEGG pathway of their KEGG reaction, so a group may be only a fragment of its pathway. Arrows are two-way because the pipeline did not curate directions.

1. ATP:L-aspartate 4-phosphotransferase, EC 2.7.2.4
   ATP + L-aspartate(1-) <=> 4-phosphonato-L-aspartic acid(2-) + ADP  (intracellular)
   Genes: B565_1576 or B565_2813 or B565_3570 or B565_3601 or MetaCyc_GHKF_1634_MONOMER or MetaCyc_GHKF_2898_MONOMER or MetaCyc_GHKF_3669_MONOMER or MetaCyc_GHKF_3715_MONOMER
   KEGG R00480

2. L-Aspartate-4-semialdehyde:NADP+ oxidoreductase (phosphorylating), EC 1.2.1.11
   H(+) + 4-phosphonato-L-aspartic acid(2-) + NADPH <=> L-aspartate 4-semialdehyde + NADP(+) + phosphate  (intracellular)
   Genes: B565_2098 or MetaCyc_GHKF_1617_MONOMER
   KEGG R02291

3. L-Homoserine:NAD+ oxidoreductase, EC 1.1.1.3
   H(+) + NADH(2-) + L-aspartate 4-semialdehyde <=> L-homoserine zwitterion + NAD(+)  (intracellular)
   Genes: B565_2813 or B565_3570
   KEGG R01773

4. L-homoserine:NADP+ oxidoreductase, EC 1.1.1.3
   H(+) + L-aspartate 4-semialdehyde + NADPH <=> L-homoserine zwitterion + NADP(+)  (intracellular)
   Genes: B565_2813 or B565_3570 or MetaCyc_GHKF_2898_MONOMER or MetaCyc_GHKF_3669_MONOMER
   KEGG R01775

5. 2,3,4,5-Tetrahydrodipicolinate:NADP+ oxidoreductase, EC 1.3.1.26
   H(+) + NADPH + (S)-2,3-dihydrodipicolinate <=> (S)-2,3,4,5-tetrahydrodipicolinate(2-) + NADP(+)  (intracellular)
   Genes: B565_1411
   KEGG R04199

6. 2,3,4,5-Tetrahydrodipicolinate:NAD+ oxidoreductase, EC 1.3.1.26
   H(+) + NADH(2-) + (S)-2,3-dihydrodipicolinate <=> (S)-2,3,4,5-tetrahydrodipicolinate(2-) + NAD(+)  (intracellular)
   Genes: B565_1411
   KEGG R04198

7. Succinyl-CoA:2,3,4,5-tetrahydropyridine-2,6-dicarboxylate N-succinyltransferase, EC 2.3.1.117
   H2O + (S)-2,3,4,5-tetrahydrodipicolinate(2-) + succinyl-CoA(5-) <=> CoA + L-2-succinylamino-6-oxoheptanedioate(3-)  (intracellular)
   Genes: B565_3058
   KEGG R04365

8. N-Succinyl-L-2,6-diaminoheptanedioate:2-oxoglutarate amino-transferase, EC 2.6.1.17
   L-2-succinylamino-6-oxoheptanedioate(3-) + L-glutamate <=> N-(3-carboxylatopropionyl)-LL-2,6-diaminopimelate(2-) + 2-oxoglutarate  (intracellular)
   Genes: B565_0979 or MetaCyc_GHKF_1019_MONOMER
   KEGG R04475

9. L-2-aminoadipate:2-oxoglutarate aminotransferase, EC 2.6.1.39
   2-oxoglutarate + L-2-aminoadipate <=> 2-oxoadipate(2-) + L-glutamate  (intracellular)
   Genes: B565_0864
   KEGG R01939

10. N-Succinyl-LL-2,6-diaminoheptanedioate amidohydrolase, EC 3.5.1.18
   succinate(2-) + (2S,6S)-2,6-diaminopimelic acid dizwitterion <=> N-(3-carboxylatopropionyl)-LL-2,6-diaminopimelate(2-) + H2O  (intracellular)
   Genes: B565_2709 or MetaCyc_GHKF_2794_MONOMER
   KEGG R02734

11. R04336, EC 3.5.99.-
   H(+) + H2O + (S)-2,3,4,5-tetrahydrodipicolinate(2-) <=> (S)-2-amino-6-oxopimelate  (intracellular)
   KEGG R04336

12. L-aspartate-4-semialdehyde hydro-lyase [adding pyruvate and cyclizing; (2S,4S)-4-hydroxy-2,3,4,5-tetrahydrodipicolinate-forming], EC 4.3.3.-, 4.3.3.7
   pyruvate + L-aspartate 4-semialdehyde <=> H(+) + H2O + (4S)-4-hydroxy-2,3,4,5-tetrahydro-(2S)-dipicolinate  (intracellular)
   Genes: B565_3342 or B565_3574 or MetaCyc_GHKF_3436_MONOMER or MetaCyc_GHKF_3673_MONOMER
   KEGG R10147

13. UDP-N-acetylmuramoyl-L-alanyl-D-glutamyl-meso-2,6-diaminoheptanedioate:D-alanyl-D-alanine ligase(ADP-forming), EC 6.3.2.10, 6.3.2.15
   H(+) + UDP-N-acetylmuramoyl-L-alanyl-D-glutamyl-6-carboxy-L-lysyl-D-alanyl-D-alanine + ADP + phosphate <=> UDP-N-acetylmuramoyl-L-alanyl-D-gamma-glutamyl-meso-2,6-diaminoheptanedioate(4-) + ATP + D-alanyl-D-alanine  (intracellular)
   Genes: B565_0341 or MetaCyc_GHKF_356_MONOMER
   KEGG R04617

14. UDP-N-acetylmuramoyl-L-alanyl-D-glutamate:(L)-meso-2,6-diaminoheptanedioate gamma-ligase (ADP-forming), EC 6.3.2.13
   H(+) + UDP-N-acetylmuramoyl-L-alanyl-D-gamma-glutamyl-meso-2,6-diaminoheptanedioate(4-) + ADP + phosphate <=> ATP + meso-2,6-diaminopimelic acid dizwitterion + UDP-N-acetylmuramoyl-L-alanyl-D-glutamate(4-)  (intracellular)
   Genes: B565_0340 or MetaCyc_GHKF_355_MONOMER
   KEGG R02788

15. LL-2,6-Diaminoheptanedioate 2-epimerase, EC 5.1.1.7
   (2S,6S)-2,6-diaminopimelic acid dizwitterion <=> meso-2,6-diaminopimelic acid dizwitterion  (intracellular)
   Genes: B565_0283 or MetaCyc_GHKF_298_MONOMER
   KEGG R02735

16. meso-2,6-diaminoheptanedioate carboxy-lyase (L-lysine-forming), EC 4.1.1.20
   H(+) + meso-2,6-diaminopimelic acid dizwitterion <=> CO(2) + L-lysinium(1+)  (intracellular)
   Genes: B565_0282 or MetaCyc_GHKF_297_MONOMER
   KEGG R00451

Subsystem: Lysine biosynthesis